Path2Models BMID000000141612: C5-Branched dibasic acid metabolism
Organism: Sulfolobus solfataricus (strain ATCC 35092 / DSM 1617 / JCM 11322 / P2)
6 reactions and 11 genes.
The model assigns no subsystems; reactions are grouped by the KEGG pathway of their KEGG reaction, so a group may be only a fragment of its pathway. Arrows are two-way because the pipeline did not curate directions.

1. R03898 (MNXR15483_i), EC 4.2.1.35
   H2O + citraconate(2-) ⇌ D-erythro-3-methylmalate(2-)  (intracellular)
   Genes: SSO_RS11990 [SSO2470] or SSO_RS11995 [SSO2471]

2. (2R,3S)-3-methylmalate:NAD+ oxidoreductase (MNXR14719_i), EC 1.1.1.85, 1.1.1.n5
   NADH(2-) + CO(2) + 2-oxobutanoate ⇌ D-erythro-3-methylmalate(2-) + NAD(+)  (intracellular)
   Genes: SSO_RS03610 [SSO0723]

3. (R)-2-Methylmalate hydro-lyase (MNXR7636_i), EC 4.2.1.35
   H2O + citraconate(2-) ⇌ D-citramalate(2-)  (intracellular)
   Genes: SSO_RS11990 [SSO2470] or SSO_RS11995 [SSO2471] or MetaCyc_GCH2_2293_MONOMER

4. pyruvate:pyruvate acetaldehydetransferase (decarboxylating) (MNXR392_i), EC 2.2.1.6, 4.1.3.18
   H(+) + 2 pyruvate ⇌ CO(2) + 2-acetyllactate  (intracellular)
   Genes: SSO_RS02930 [SSO0579] or MetaCyc_GCH2_157_MONOMER or MetaCyc_GCH2_2569_MONOMER or MetaCyc_GCH2_554_MONOMER or MetaCyc_GCH2_2995_MONOMER

5. Itaconate:CoA ligase (ADP-forming) (MNXR3139_i), EC 6.2.1.5
   CoA + itaconate(2-) + ATP ⇌ itaconyl-CoA(5-) + ADP + phosphate  (intracellular)
   Genes: sucD [SSO2482] or SSO_RS12070 [SSO2483]

6. R03897 (MNXR59557_i)
   H2O + citraconate(2-) ⇌ β-methyl-D-malate  (intracellular)
   Genes: MetaCyc_GCH2_2293_MONOMER